A KEGG organism pathway
Organism: Curtobacterium flaccumfaciens AGQB46 (Prokaryotes > Bacteria > Actinomycetota > Curtobacterium)
The steps and any description are KEGG's general ones. This genome's genes are matched to them by orthology.
Only part of this genome's gene assignments is listed here.

[Reaction sequence 1 (genes listed for only part of it)]
1) Pyruvate => (S)-2-Acetolactate. (S)-2-Acetolactate + CO2 <=> 2 Pyruvate (R00226, EC 2.2.1.6). Catalysed by acetolactate synthase I/III small subunit: ilvN (OE229_13635).
2) (S)-2-Acetolactate <=> 3-Hydroxy-3-methyl-2-oxobutanoic acid (R05071, EC 1.1.1.86). Catalysed by ketol-acid reductoisomerase: ilvC (OE229_13630).
3) 3-Hydroxy-3-methyl-2-oxobutanoic acid => (R)-2,3-Dihydroxy-3-methylbutanoate. (R)-2,3-Dihydroxy-3-methylbutanoate + NADP+ <=> 3-Hydroxy-3-methyl-2-oxobutanoic acid + NADPH + H+ (R04440, EC 1.1.1.86). Catalysed by ketol-acid reductoisomerase: ilvC.
  Alternative to steps 2-3: (S)-2-Acetolactate => (R)-2,3-Dihydroxy-3-methylbutanoate. (R)-2,3-Dihydroxy-3-methylbutanoate + NADP+ <=> (S)-2-Acetolactate + NADPH + H+ (R04439, EC 1.1.1.86). Catalysed by ketol-acid reductoisomerase: ilvC.
4) (R)-2,3-Dihydroxy-3-methylbutanoate => 3-Methyl-2-oxobutanoic acid. (R)-2,3-Dihydroxy-3-methylbutanoate <=> 3-Methyl-2-oxobutanoic acid + H2O (R04441, EC 4.2.1.9). Catalysed by dihydroxy-acid dehydratase: ilvD (OE229_13645).
5) 3-Methyl-2-oxobutanoic acid <=> L-Valine. Reaction R01214.
6) New starting compound: 2-Oxobutanoate => (S)-2-Aceto-2-hydroxybutanoate. Pyruvate + 2-Oxobutanoate <=> (S)-2-Aceto-2-hydroxybutanoate + CO2 (R08648, EC 2.2.1.6). Catalysed by acetolactate synthase I/III small subunit: ilvN.
7) (S)-2-Aceto-2-hydroxybutanoate <=> (R)-3-Hydroxy-3-methyl-2-oxopentanoate (R05069, EC 1.1.1.86). Catalysed by ketol-acid reductoisomerase: ilvC.
8) (R)-3-Hydroxy-3-methyl-2-oxopentanoate => (R)-2,3-Dihydroxy-3-methylpentanoate. (R)-2,3-Dihydroxy-3-methylpentanoate + NADP+ <=> (R)-3-Hydroxy-3-methyl-2-oxopentanoate + NADPH + H+ (R05068, EC 1.1.1.86). Catalysed by ketol-acid reductoisomerase: ilvC.
9) (R)-2,3-Dihydroxy-3-methylpentanoate => (S)-3-Methyl-2-oxopentanoic acid. (R)-2,3-Dihydroxy-3-methylpentanoate <=> (S)-3-Methyl-2-oxopentanoic acid + H2O (R05070, EC 4.2.1.9). Catalysed by dihydroxy-acid dehydratase: ilvD.
10) (S)-3-Methyl-2-oxopentanoic acid <=> L-Isoleucine. Reaction R02199.

[Reaction sequence 2 (genes listed for only part of it)]
1) L-Glutamate => N-Acetyl-L-glutamate. Acetyl-CoA + L-Glutamate <=> CoA + N-Acetyl-L-glutamate (R00259, EC 2.3.1.1). Catalysed by glutamate N-acetyltransferase / amino-acid N-acetyltransferase: argJ (OE229_00055).
2) N-Acetyl-L-glutamate => N-Acetyl-L-glutamate 5-phosphate. ATP + N-Acetyl-L-glutamate <=> ADP + N-Acetyl-L-glutamate 5-phosphate (R02649, EC 2.7.2.8). Catalysed by acetylglutamate kinase: argB (OE229_00050).
3) N-Acetyl-L-glutamate 5-phosphate => N-Acetyl-L-glutamate 5-semialdehyde. Reaction R03443.
4) N-Acetyl-L-glutamate 5-semialdehyde => N-Acetylornithine. Reaction R02283.
5) N-Acetylornithine => L-Ornithine. N-Acetylornithine + L-Glutamate <=> L-Ornithine + N-Acetyl-L-glutamate (R02282, EC 2.3.1.35). Catalysed by glutamate N-acetyltransferase / amino-acid N-acetyltransferase: argJ.

[Reaction sequence 3 (genes listed for only part of it)]
1) Oxaloacetate + Acetyl-CoA => Citrate. Reaction R00351.
2) Citrate => Isocitrate. Citrate <=> cis-Aconitate + H2O (R01325, EC 4.2.1.3). Catalysed by aconitate hydratase A / 2-methylisocitrate dehydratase: acnA (OE229_10920). Then: Isocitrate <=> cis-Aconitate + H2O (R01900, EC 4.2.1.3). Catalysed by aconitate hydratase A / 2-methylisocitrate dehydratase: acnA. Alternatively: Citrate <=> Isocitrate (R01324, EC 4.2.1.3). Catalysed by aconitate hydratase A / 2-methylisocitrate dehydratase: acnA.
3) Isocitrate => 2-Oxoglutarate. Reaction R01899 then R00268 or R00267 or R00709.

[Reaction sequence 4 (genes listed for only part of it)]
1) 3-Methyl-2-oxobutanoic acid + Acetyl-CoA => alpha-Isopropylmalate. alpha-Isopropylmalate + CoA <=> Acetyl-CoA + 3-Methyl-2-oxobutanoic acid + H2O (R01213, EC 2.3.3.13). Catalysed by 2-isopropylmalate synthase: leuA (OE229_10125).
2) alpha-Isopropylmalate => (2R,3S)-3-Isopropylmalate. alpha-Isopropylmalate <=> 2-Isopropylmaleate + H2O (R03968, EC 4.2.1.33). Catalysed by 3-isopropylmalate/(R)-2-methylmalate dehydratase large subunit: leuC (OE229_13435); 3-isopropylmalate/(R)-2-methylmalate dehydratase small subunit: leuD (OE229_13430). Then: (2R,3S)-3-Isopropylmalate <=> 2-Isopropylmaleate + H2O (R04001, EC 4.2.1.33). Catalysed by 3-isopropylmalate/(R)-2-methylmalate dehydratase large subunit: leuC; 3-isopropylmalate/(R)-2-methylmalate dehydratase small subunit: leuD.
3) (2R,3S)-3-Isopropylmalate => 4-Methyl-2-oxopentanoate. Reaction R04426 then R01652.

[Further reactions]
  (R)-2-Methylmalate => 2-Methylmaleate. (R)-2-Methylmalate <=> 2-Methylmaleate + H2O (R03896, EC 4.2.1.35). Catalysed by 3-isopropylmalate/(R)-2-methylmalate dehydratase large subunit: leuC; 3-isopropylmalate/(R)-2-methylmalate dehydratase small subunit: leuD.
  2-Methylmaleate => D-erythro-3-Methylmalate. 2-Methylmaleate + H2O <=> D-erythro-3-Methylmalate (R03898, EC 4.2.1.35). Catalysed by 3-isopropylmalate/(R)-2-methylmalate dehydratase large subunit: leuC; 3-isopropylmalate/(R)-2-methylmalate dehydratase small subunit: leuD.
  Links 2-Oxoglutarate + L-Phenylalanine and L-Glutamate + Phenylpyruvate. L-Phenylalanine + 2-Oxoglutarate <=> Phenylpyruvate + L-Glutamate (R00694, EC 2.6.1.1). Catalysed by aspartate aminotransferase: OE229_10030.
  Links 2-Oxoglutarate + L-Tyrosine and L-Glutamate + 3-(4-Hydroxyphenyl)pyruvate. L-Tyrosine + 2-Oxoglutarate <=> 3-(4-Hydroxyphenyl)pyruvate + L-Glutamate (R00734, EC 2.6.1.1). Catalysed by aspartate aminotransferase: OE229_10030.
  2-Oxoglutarate => Succinyl-CoA. 2-Oxoglutarate + CoA + NAD+ <=> Succinyl-CoA + CO2 + NADH + H+ (R08549, EC 1.2.1.105). Catalysed by dihydrolipoyl dehydrogenase: lpdA (OE229_10835).
  2-Oxoadipate => Glutaryl-CoA. 2-Oxoadipate + CoA + NAD+ <=> Glutaryl-CoA + CO2 + NADH + H+ (R01933, EC 1.2.1.-). Catalysed by dihydrolipoyl dehydrogenase: lpdA.
  Pyruvate => Acetyl-CoA. Pyruvate + CoA + NAD+ <=> Acetyl-CoA + CO2 + NADH + H+ (R00209, EC 1.2.1.104). Catalysed by pyruvate dehydrogenase E1 component: aceE (OE229_10295); dihydrolipoyl dehydrogenase: lpdA; pyruvate dehydrogenase E2 component (dihydrolipoyllysine-residue acetyltransferase): sucB (OE229_10830).
  3-Methyl-2-oxobutanoic acid => 2-Methylpropanoyl-CoA. 3-Methyl-2-oxobutanoic acid + CoA + NAD+ <=> 2-Methylpropanoyl-CoA + CO2 + NADH + H+ (R01210, EC 1.2.1.25). Catalysed by dihydrolipoyl dehydrogenase: lpdA.
  (S)-3-Methyl-2-oxopentanoic acid => (S)-2-Methylbutanoyl-CoA. (S)-3-Methyl-2-oxopentanoic acid + CoA + NAD+ <=> (S)-2-Methylbutanoyl-CoA + CO2 + NADH + H+ (R03171, EC 1.2.1.25). Catalysed by dihydrolipoyl dehydrogenase: lpdA.
  Oxaloacetate <=> L-Aspartate. L-Aspartate + 2-Oxoglutarate <=> Oxaloacetate + L-Glutamate (R00355, EC 2.6.1.1). Catalysed by aspartate aminotransferase: OE229_10030.
  alpha-Isopropylmalate => (2R,3S)-3-Isopropylmalate. (2R,3S)-3-Isopropylmalate <=> alpha-Isopropylmalate (R10170, EC 4.2.1.33). Catalysed by 3-isopropylmalate/(R)-2-methylmalate dehydratase large subunit: leuC; 3-isopropylmalate/(R)-2-methylmalate dehydratase small subunit: leuD.
  4-Methyl-2-oxopentanoate => 3-Methylbutanoyl-CoA. 4-Methyl-2-oxopentanoate + CoA + NAD+ <=> 3-Methylbutanoyl-CoA + CO2 + NADH + H+ (R01651, EC 1.2.1.25). Catalysed by dihydrolipoyl dehydrogenase: lpdA.
  2-(2'-Methylthio)ethylmalic acid <=> 3-(2'-Methylthio)ethylmalic acid (R08620, EC 4.2.1.170). Catalysed by 3-isopropylmalate/(R)-2-methylmalate dehydratase large subunit: leuC.
  2-(3'-Methylthio)propylmalic acid <=> 3-(3'-Methylthio)propylmalic acid (R08624, EC 4.2.1.170). Catalysed by 3-isopropylmalate/(R)-2-methylmalate dehydratase large subunit: leuC.
  2-(4'-Methylthio)butylmalic acid <=> 3-(4'-Methylthio)butylmalic acid (R08628, EC 4.2.1.170). Catalysed by 3-isopropylmalate/(R)-2-methylmalate dehydratase large subunit: leuC.
  2-(5'-Methylthio)pentylmalic acid <=> 3-(5'-Methylthio)pentylmalic acid (R08634, EC 4.2.1.170). Catalysed by 3-isopropylmalate/(R)-2-methylmalate dehydratase large subunit: leuC.
  2-(6'-Methylthio)hexylmalic acid <=> 3-(6'-Methylthio)hexylmalic acid (R08641, EC 4.2.1.170). Catalysed by 3-isopropylmalate/(R)-2-methylmalate dehydratase large subunit: leuC.
  2-(7'-Methylthio)heptylmalic acid <=> 3-(7'-Methylthio)heptylmalic acid (R08645, EC 4.2.1.170). Catalysed by 3-isopropylmalate/(R)-2-methylmalate dehydratase large subunit: leuC.

This pathway is 2-Oxocarboxylic acid metabolism - Curtobacterium flaccumfaciens AGQB46.
KEGG pathway cpoi01210
Class: Pathway map

[Modules complete in this genome]
  Valine/isoleucine biosynthesis, pyruvate => valine / 2-oxobutanoate => isoleucine (M00019)
  Ornithine biosynthesis, glutamate => ornithine (M00028)
  Citrate cycle, first carbon oxidation, oxaloacetate => 2-oxoglutarate (M00010)
  Citrate cycle, second carbon oxidation, 2-oxoglutarate => oxaloacetate (M00011)
  Leucine biosynthesis, 2-oxoisovalerate => 2-oxoisocaproate (M00432)
  Pyruvate oxidation, pyruvate => acetyl-CoA (M00307)
